Phosphatidylethanolamine Biosynthesis PE(20:1(13Z)/22:1(13Z)) (SMP0071794, PW072810)

Organism: Arabidopsis thaliana
Category: Metabolite Pathway / Metabolic

Reactions:
1. Hydrogen Ion + L-Serine => Ethanolamine + Carbon dioxide; catalyst: serine decarboxylase (EMB1075); EC 4.1.1.-
2. Ethanolamine + Adenosine triphosphate => Adenosine diphosphate + Hydrogen Ion + O-Phosphoethanolamine; catalyst: choline/ethanolamine kinase (CK1); EC 2.7.1.82
3. Cytidine triphosphate + O-Phosphoethanolamine => CDP-Ethanolamine + Pyrophosphate; catalyst: ethanolamine-phosphate cytidylyltransferase (PECT1); EC 2.7.7.14
4. NADH + Dihydroxyacetone phosphate + Hydrogen Ion <=> NAD + Glycerol 3-phosphate; catalyst: glycerol-3-phosphate dehydrogenase [NAD(+)] (GPDHC1); EC 1.1.1.8
5. Transport: Glycerol 3-phosphate [Cytosol] => Glycerol 3-phosphate [Endoplasmic Reticulum]
6. Paullinoyl-CoA + Glycerol 3-phosphate => Coenzyme A + LPA(20:1(13Z)/0:0); catalyst: glycerol-3-phosphate acyltransferase 1 (GPAT1)
7. LPA(20:1(13Z)/0:0) + Erucoyl-CoA => Coenzyme A + PA(20:1(13Z)/22:1(13Z)); catalyst: 1-acyl-sn-glycerol-3-phosphate acyltransferase 2 (LPAT2)
8. Cytidine triphosphate + PA(20:1(13Z)/22:1(13Z)) => Pyrophosphate + CDP-DG(20:1(13Z)/22:1(13Z)); catalyst: phosphatidate cytidylyltransferase 1 (CDS1)
9. L-Serine + CDP-DG(20:1(13Z)/22:1(13Z)) => Cytidine monophosphate + PS(20:1(13Z)/22:1(13Z)); catalyst: CDP-diacylglycerol--serine O-phosphatidyltransferase (PSS1)
10. PS(20:1(13Z)/22:1(13Z)) => Carbon dioxide + PE(20:1(13Z)/22:1(13Z)); catalyst: phosphatidylserine decarboxylase proenzyme 3 (PSD3)
11. Transport: PE(20:1(13Z)/22:1(13Z)) [Endoplasmic Reticulum] => PE(20:1(13Z)/22:1(13Z)) [Cytosol]
12. Water + PE(20:1(13Z)/22:1(13Z)) => Ethanolamine + PA(20:1(13Z)/22:1(13Z)); catalyst: phospholipase D alpha (PLDALPHA1)
13. Water + PE(20:1(13Z)/22:1(13Z)) => DG(20:1(13Z)/22:1(13Z)/0:0) + O-Phosphoethanolamine; catalyst: non-specific phospholipase C4 (NPC4)
14. CDP-Ethanolamine + DG(20:1(13Z)/22:1(13Z)/0:0) => Cytidine monophosphate + PE(20:1(13Z)/22:1(13Z)); catalyst: choline/ethanolaminephosphotransferase 1 (AAPT1)

Linked pathways:
Phosphatidylcholine Biosynthesis via O-Phosphoethanolamine; Glycolysis via Dihydroxyacetone phosphate

Proteins:
choline/ethanolamine kinase (CK1, Q9M9H6); serine decarboxylase (EMB1075, Q9MA74); phospholipase D alpha (PLDALPHA1, Q38882); phosphatidylserine decarboxylase proenzyme 3 (PSD3, A4GNA8); non-specific phospholipase C4 (NPC4, Q9SRQ7); choline/ethanolaminephosphotransferase 1 (AAPT1, O82567); ethanolamine-phosphate cytidylyltransferase (PECT1, Q9ZVI9); CDP-diacylglycerol--serine O-phosphatidyltransferase (PSS1, F4HXY7); 1-acyl-sn-glycerol-3-phosphate acyltransferase 2 (LPAT2, Q8LG50); phosphatidate cytidylyltransferase 1 (CDS1, O04928); glycerol-3-phosphate dehydrogenase [NAD(+)] (GPDHC1, O22216); glycerol-3-phosphate acyltransferase 1 (GPAT1, Q9SHJ5)

Metabolites:
Adenosine diphosphate; Adenosine triphosphate; CDP-DG(20:1(13Z)/22:1(13Z)); CDP-Ethanolamine; Carbon dioxide; Coenzyme A; Cytidine monophosphate; Cytidine triphosphate; DG(20:1(13Z)/22:1(13Z)/0:0); Dihydroxyacetone phosphate; Erucoyl-CoA; Ethanolamine; Glycerol 3-phosphate; Hydrogen Ion; L-Serine; LPA(20:1(13Z)/0:0); NAD; NADH; O-Phosphoethanolamine; PA(20:1(13Z)/22:1(13Z)); PE(20:1(13Z)/22:1(13Z)); PS(20:1(13Z)/22:1(13Z)); Paullinoyl-CoA; Pyrophosphate; Water

Summary:
Phosphatidylethanolamines (PE) are a class of phospholipids that incorporate a phosphoric acid headgroup into a diacylglycerol backbone. They are the second most abundant phospholipid in eukaryotic cell membranes, and contrary to phosphatidylcholine, it is concentrated with phosphatidylserine in the cell membrane's inner leaflet. In Arabidopsis thaliana, there exist two phosphatidylethanolamine biosynthesis pathways. The first pathway consists of mainly enzymes localized to either the cytosol or the cell membrane. Cell membrane-localized enzymes in this pathway are not drawn as such for clarity. Instead, they are indicated with a dark green colour and appear to be free floating in the cytosol. This first pathway begins with serine decarboxylase catalyzing the biosynthesis of ethanolamine from serine. It requires pyridoxal 5'-phosphate as a cofactor. Next, choline/ethanolamine kinase, localized to the cell membrane, catalyzes the conversion of ethanolamine to phosphoethanolamine. Then ethanolamine-phosphate cytidylyltransferase, localized to the mitochondria outer membrane, catalyzes the conversion of phosphoethanolamine to CDP-ethanolamine. Last, choline/ethanolaminephosphotransferase, localized to the cell membrane, catalyzes phosphatidylethanolamine CDP-ethanolamine, respectively. The second pathway consists of mainly enzymes localized to the endoplasmic reticulum membrane (also depicted in dark green in the image. Beginning in the cytosol, glycerol-3-phosphate dehydrogenase [NAD(+)] catalyzes the interconversion of glycerone phosphate (from glycolysis) and glycerol 3-phosphate. After glycerol 3-phosphate enters the endoplasmic reticulum, glycerol-3-phosphate acyltransferase esterifies the acyl-group from acyl-CoA to the sn-1 position of glycerol-3-phosphate. Third, 1-acyl-sn-glycerol-3-phosphate acyltransferase 2 catalyzes the conversion of lysophosphatidic acid (LPA or 1-acyl-sn-glycerol 3-phosphate) into phosphatidic acid (PA or 1,2-diacyl-sn-glycerol 3-phosphate) by incorporating an acyl moiety at the 2nd position. Fourth, phosphatidate cytidylyltransferase catalyzes the conversion of a 1,2-diacyl-sn-glycerol 3-phosphate into a CDP-diacylglycerol. It requires a magnesium ion as a cofactor. Fifth, CDP-diacylglycerol--serine O-phosphatidyltransferase catalyzes the synthesis of phosphatidylserine from L-serine and a CDP-diacylglycerol. Last, phosphatidylserine decarboxylase catalyzes the formation of phosphatidylethanolamine from phosphatidylserine. It requires pyruvate as a cofactor.

References:
PMID 21554450, PMID 15772283, PMID 22791820, PMID 23995083, PMID 15147879, PMID 11130712, PMID 27862469, PMID 14593172